Bacterial chemotaxis - Limnohabitans sp. MORI2
KEGG pathway limm02030
Organism: Limnohabitans sp. MORI2 (Prokaryotes > Bacteria > Betaproteobacteria > Limnohabitans)
The steps and any description are KEGG's general ones. This genome's genes are matched to them by orthology.
Only part of this genome's gene assignments is listed here.
Class: Cellular Processes > Cell motility

## Interactions and regulation (reference wiring, genes placed by orthology)
fliM acts indirectly on motA.

## Genes
fliM (LMORI2_04730): flagellar motor switch protein FliM [K02416]
motA (LMORI2_04820): chemotaxis protein MotA [K02556]
